model_modified (SysBioChalmers/EnzymeConstrained_humanModels): Transport reactions (part 16 of 20)
Organism: Homo sapiens
4246 reactions and 635 genes.

3276. Transport of MetMetIle, Extracellular (METMETILEt)
   H+ [extracellular] + Methionyl-Methionyl-Isoleucine [extracellular] ⇌ H+ [cytosol] + Methionyl-Methionyl-Isoleucine [cytosol]
   Genes: SLC15A1 or SLC15A2

3277. Transport of MetPheArg, Extracellular (METPHEARGt)
   H+ [extracellular] + Methionyl-Phenylalanyl-Arginine [extracellular] ⇌ H+ [cytosol] + Methionyl-Phenylalanyl-Arginine [cytosol]
   Genes: SLC15A1 or SLC15A2

3278. Transport of MetTrpPhe, Extracellular (METTRPPHEt)
   H+ [extracellular] + Methionyl-Tryptophanyl-Phenylalanine [extracellular] ⇌ H+ [cytosol] + Methionyl-Tryptophanyl-Phenylalanine [cytosol]
   Genes: SLC15A1 or SLC15A2

3279. Transport of PheAsnMet, Extracellular (PHEASNMETt)
   H+ [extracellular] + Phenylalanyl-Asparaginyl-Methionine [extracellular] ⇌ H+ [cytosol] + Phenylalanyl-Asparaginyl-Methionine [cytosol]
   Genes: SLC15A1 or SLC15A2

3280. Transport of PheAsp, Extracellular (PHEASPt)
   H+ [extracellular] + Phenylalanyl-Aspartate [extracellular] ⇌ H+ [cytosol] + Phenylalanyl-Aspartate [cytosol]
   Genes: SLC15A1 or SLC15A2

3281. Transport of PheGlnPhe, Extracellular (PHEGLNPHEt)
   H+ [extracellular] + Phenylalanyl-Glutaminyl-Phenylalanine [extracellular] ⇌ H+ [cytosol] + Phenylalanyl-Glutaminyl-Phenylalanine [cytosol]
   Genes: SLC15A1 or SLC15A2

3282. Transport of PheLeu, Extracellular (PHELEUt)
   H+ [extracellular] + Phenylalanyl-Leucine [extracellular] ⇌ H+ [cytosol] + Phenylalanyl-Leucine [cytosol]
   Genes: SLC15A1 or SLC15A2

3283. Transport of PheLeuAsp, Extracellular (PHELEUASPt)
   H+ [extracellular] + Phenylalanyl-Leucyl-Aspartate [extracellular] ⇌ H+ [cytosol] + Phenylalanyl-Leucyl-Aspartate [cytosol]
   Genes: SLC15A1 or SLC15A2

3284. Transport of PheLeuHis, Extracellular (PHELEUHISt)
   H+ [extracellular] + Phenylalanyl-Leucyl-Histidine [extracellular] ⇌ H+ [cytosol] + Phenylalanyl-Leucyl-Histidine [cytosol]
   Genes: SLC15A1 or SLC15A2

3285. Transport of PheLysAla, Extracellular (PHELYSALAt)
   H+ [extracellular] + Phenylalanyl-Lysyl-Alanine [extracellular] ⇌ H+ [cytosol] + Phenylalanyl-Lysyl-Alanine [cytosol]
   Genes: SLC15A1 or SLC15A2

3286. Transport of PheLysPro, Extracellular (PHELYSPROt)
   H+ [extracellular] + Phenylalanyl-Lysyl-Proline [extracellular] ⇌ H+ [cytosol] + Phenylalanyl-Lysyl-Proline [cytosol]
   Genes: SLC15A1 or SLC15A2

3287. Transport of PhePhe, Extracellular (PHEPHEt)
   H+ [extracellular] + Phenylalanyl-Phenylalanine [extracellular] ⇌ H+ [cytosol] + Phenylalanyl-Phenylalanine [cytosol]
   Genes: SLC15A1 or SLC15A2

3288. Transport of PhePheAsn, Extracellular (PHEPHEASNt)
   H+ [extracellular] + Phenylalanyl-Phenylalaninyl-Asparagine [extracellular] ⇌ H+ [cytosol] + Phenylalanyl-Phenylalaninyl-Asparagine [cytosol]
   Genes: SLC15A1 or SLC15A2

3289. Transport of PhePheThr, Extracellular (PHEPHETHRt)
   H+ [extracellular] + Phenylalanyl-Phenylalaninyl-Threonine [extracellular] ⇌ H+ [cytosol] + Phenylalanyl-Phenylalaninyl-Threonine [cytosol]
   Genes: SLC15A1 or SLC15A2

3290. Transport of PheProArg, Extracellular (PHEPROARGt)
   H+ [extracellular] + Phenylalanyl-Prolyl-Arginine [extracellular] ⇌ H+ [cytosol] + Phenylalanyl-Prolyl-Arginine [cytosol]
   Genes: SLC15A1 or SLC15A2

3291. Transport of PheSerTrp, Extracellular (PHESERTRPt)
   H+ [extracellular] + Phenylalanyl-Seryl-Tryptophan [extracellular] ⇌ H+ [cytosol] + Phenylalanyl-Seryl-Tryptophan [cytosol]
   Genes: SLC15A1 or SLC15A2

3292. Transport of PheThrLys, Extracellular (PHETHRLYSt)
   H+ [extracellular] + Phenylalanyl-Threonyl-Lysine [extracellular] ⇌ H+ [cytosol] + Phenylalanyl-Threonyl-Lysine [cytosol]
   Genes: SLC15A1 or SLC15A2

3293. Transport of PheTrpLeu, Extracellular (PHETRPLEUt)
   H+ [extracellular] + Phenylalanyl-Tryptophanyl-Leucine [extracellular] ⇌ H+ [cytosol] + Phenylalanyl-Tryptophanyl-Leucine [cytosol]
   Genes: SLC15A1 or SLC15A2

3294. Transport of Phetyr, Extracellular (PHETYRt)
   H+ [extracellular] + Phenylalanyl-Tyrosine [extracellular] ⇌ H+ [cytosol] + Phenylalanyl-Tyrosine [cytosol]
   Genes: SLC15A1 or SLC15A2

3295. Transport of PhetyrGln, Extracellular (PHETYRGLNt)
   H+ [extracellular] + Phenylalanyl-Tyrosinyl-Glutamine [extracellular] ⇌ H+ [cytosol] + Phenylalanyl-Tyrosinyl-Glutamine [cytosol]
   Genes: SLC15A1 or SLC15A2

3296. Transport of PhetyrLys, Extracellular (PHETYRLYSt)
   H+ [extracellular] + Phenylalanyl-Tyrosinyl-Lysine [extracellular] ⇌ H+ [cytosol] + Phenylalanyl-Tyrosinyl-Lysine [cytosol]
   Genes: SLC15A1 or SLC15A2

3297. Transport of ProArgAsp, Extracellular (PROARGASPt)
   H+ [extracellular] + Prolyl-Arginyl-Aspartate [extracellular] ⇌ H+ [cytosol] + Prolyl-Arginyl-Aspartate [cytosol]
   Genes: SLC15A1 or SLC15A2

3298. Transport of ProArgCys, Extracellular (PROARGCYSt)
   H+ [extracellular] + Prolyl-Arginyl-Cysteine [extracellular] ⇌ H+ [cytosol] + Prolyl-Arginyl-Cysteine [cytosol]
   Genes: SLC15A1 or SLC15A2

3299. Transport of ProAsnCys, Extracellular (PROASNCYSt)
   H+ [extracellular] + Prolyl-Asparaginyl-Cysteine [extracellular] ⇌ H+ [cytosol] + Prolyl-Asparaginyl-Cysteine [cytosol]
   Genes: SLC15A1 or SLC15A2

3300. Transport of ProCys, Extracellular (PROCYSt)
   H+ [extracellular] + Prolyl-Cysteine [extracellular] ⇌ H+ [cytosol] + Prolyl-Cysteine [cytosol]
   Genes: SLC15A1 or SLC15A2

3301. Transport of ProGlnPro, Extracellular (PROGLNPROt)
   H+ [extracellular] + Prolyl-Glutaminyl-Proline [extracellular] ⇌ H+ [cytosol] + Prolyl-Glutaminyl-Proline [cytosol]
   Genes: SLC15A1 or SLC15A2

3302. Transport of ProGluLys, Extracellular (PROGLULYSt)
   H+ [extracellular] + Prolyl-Glutamatsyl-Lysine [extracellular] ⇌ H+ [cytosol] + Prolyl-Glutamatsyl-Lysine [cytosol]
   Genes: SLC15A1 or SLC15A2

3303. Transport of ProHis, Extracellular (PROHISt)
   H+ [extracellular] + Prolyl-Histidine [extracellular] ⇌ H+ [cytosol] + Prolyl-Histidine [cytosol]
   Genes: SLC15A1 or SLC15A2

3304. Transport of ProHistyr, Extracellular (PROHISTYRt)
   H+ [extracellular] + Prolyl-Histidyl-Tyrosine [extracellular] ⇌ H+ [cytosol] + Prolyl-Histidyl-Tyrosine [cytosol]
   Genes: SLC15A1 or SLC15A2

3305. Transport of ProLeuArg, Extracellular (PROLEUARGt)
   H+ [extracellular] + Prolyl-Leucyl-Arginine [extracellular] ⇌ H+ [cytosol] + Prolyl-Leucyl-Arginine [cytosol]
   Genes: SLC15A1 or SLC15A2

3306. Transport of ProLysPro, Extracellular (PROLYSPROt)
   H+ [extracellular] + Prolyl-Lysyl-Proline [extracellular] ⇌ H+ [cytosol] + Prolyl-Lysyl-Proline [cytosol]
   Genes: SLC15A1 or SLC15A2

3307. Transport of ProPhe, Extracellular (PROPHEt)
   H+ [extracellular] + Prolyl-Phenylalanine [extracellular] ⇌ H+ [cytosol] + Prolyl-Phenylalanine [cytosol]
   Genes: SLC15A1 or SLC15A2

3308. Transport of ProProArg, Extracellular (PROPROARGt)
   H+ [extracellular] + Prolyl-Prolyl-Arginine [extracellular] ⇌ H+ [cytosol] + Prolyl-Prolyl-Arginine [cytosol]
   Genes: SLC15A1 or SLC15A2

3309. Transport of ProProPro, Extracellular (PROPROPROt)
   H+ [extracellular] + Prolyl-Prolyl-Proline [extracellular] ⇌ H+ [cytosol] + Prolyl-Prolyl-Proline [cytosol]
   Genes: SLC15A1 or SLC15A2

3310. Transport of ProTrpLys, Extracellular (PROTRPLYSt)
   H+ [extracellular] + Prolyl-Tryptophanyl-Lysine [extracellular] ⇌ H+ [cytosol] + Prolyl-Tryptophanyl-Lysine [cytosol]
   Genes: SLC15A1 or SLC15A2

3311. Transport of ProTrpThr, Extracellular (PROTRPTHRt)
   H+ [extracellular] + Prolyl-Tryptophanyl-Threonine [extracellular] ⇌ H+ [cytosol] + Prolyl-Tryptophanyl-Threonine [cytosol]
   Genes: SLC15A1 or SLC15A2

3312. Transport of ProValGln, Extracellular (PROVALGLNt)
   H+ [extracellular] + Prolyl-Valyl-Glutamine [extracellular] ⇌ H+ [cytosol] + Prolyl-Valyl-Glutamine [cytosol]
   Genes: SLC15A1 or SLC15A2

3313. Transport of SerArgAla, Extracellular (SERARGALAt)
   H+ [extracellular] + Seryl-Arginyl-Alanine [extracellular] ⇌ H+ [cytosol] + Seryl-Arginyl-Alanine [cytosol]
   Genes: SLC15A1 or SLC15A2

3314. Transport of SerArgTrp, Extracellular (SERARGTRPt)
   H+ [extracellular] + Seryl-Arginyl-Tryptophan [extracellular] ⇌ H+ [cytosol] + Seryl-Arginyl-Tryptophan [cytosol]
   Genes: SLC15A1 or SLC15A2

3315. Transport of SerCysArg, Extracellular (SERCYSARGt)
   H+ [extracellular] + Seryl-Cysteinyl-Arginine [extracellular] ⇌ H+ [cytosol] + Seryl-Cysteinyl-Arginine [cytosol]
   Genes: SLC15A1 or SLC15A2

3316. Transport of SerGlyGlu, Extracellular (SERGLYGLUt)
   H+ [extracellular] + Seryl-Glycyl-Glutamate [extracellular] ⇌ H+ [cytosol] + Seryl-Glycyl-Glutamate [cytosol]
   Genes: SLC15A1 or SLC15A2

3317. Transport of SerLysHis, Extracellular (SERLYSHISt)
   H+ [extracellular] + Seryl-Lysyl-Histidine [extracellular] ⇌ H+ [cytosol] + Seryl-Lysyl-Histidine [cytosol]
   Genes: SLC15A1 or SLC15A2

3318. Transport of SerPheLys, Extracellular (SERPHELYSt)
   H+ [extracellular] + Seryl-Phenylalanyl-Lysine [extracellular] ⇌ H+ [cytosol] + Seryl-Phenylalanyl-Lysine [cytosol]
   Genes: SLC15A1 or SLC15A2

3319. Transport of SerTrpHis, Extracellular (SERTRPHISt)
   H+ [extracellular] + Seryl-Tryptophanyl-Histidine [extracellular] ⇌ H+ [cytosol] + Seryl-Tryptophanyl-Histidine [cytosol]
   Genes: SLC15A1 or SLC15A2

3320. Transport of ThrArgtyr, Extracellular (THRARGTYRt)
   H+ [extracellular] + Threonyl-Arginyl-Tyrosine [extracellular] ⇌ H+ [cytosol] + Threonyl-Arginyl-Tyrosine [cytosol]
   Genes: SLC15A1 or SLC15A2

3321. Transport of ThrAsntyr, Extracellular (THRASNTYRt)
   H+ [extracellular] + Threonyl-Asparaginyl-Tyrosine [extracellular] ⇌ H+ [cytosol] + Threonyl-Asparaginyl-Tyrosine [cytosol]
   Genes: SLC15A1 or SLC15A2

3322. Transport of ThrGlnGlu, Extracellular (THRGLNGLUt)
   H+ [extracellular] + Threonyl-Glutaminyl-Glutamate [extracellular] ⇌ H+ [cytosol] + Threonyl-Glutaminyl-Glutamate [cytosol]
   Genes: SLC15A1 or SLC15A2

3323. Transport of ThrGlntyr, Extracellular (THRGLNTYRt)
   H+ [extracellular] + Threonyl-Glutaminyl-Tyrosine [extracellular] ⇌ H+ [cytosol] + Threonyl-Glutaminyl-Tyrosine [cytosol]
   Genes: SLC15A1 or SLC15A2

3324. Transport of ThrHisHis, Extracellular (THRHISHISt)
   H+ [extracellular] + Threonyl-Histidinyl-Histidine [extracellular] ⇌ H+ [cytosol] + Threonyl-Histidinyl-Histidine [cytosol]
   Genes: SLC15A1 or SLC15A2

3325. Transport of ThrIleArg, Extracellular (THRILEARGt)
   H+ [extracellular] + Threonyl-Isoleucyl-Arginine [extracellular] ⇌ H+ [cytosol] + Threonyl-Isoleucyl-Arginine [cytosol]
   Genes: SLC15A1 or SLC15A2

3326. Transport of ThrMetArg, Extracellular (THRMETARGt)
   H+ [extracellular] + Threonyl-Methionyl-Arginine [extracellular] ⇌ H+ [cytosol] + Threonyl-Methionyl-Arginine [cytosol]
   Genes: SLC15A1 or SLC15A2

3327. Transport of ThrPheArg, Extracellular (THRPHEARGt)
   H+ [extracellular] + Threonyl-Phenylalanyl-Arginine [extracellular] ⇌ H+ [cytosol] + Threonyl-Phenylalanyl-Arginine [cytosol]
   Genes: SLC15A1 or SLC15A2

3328. Transport of ThrSerArg, Extracellular (THRSERARGt)
   H+ [extracellular] + Threonyl-Seryl-Arginine [extracellular] ⇌ H+ [cytosol] + Threonyl-Seryl-Arginine [cytosol]
   Genes: SLC15A1 or SLC15A2

3329. Transport of ThrThrArg, Extracellular (THRTHRARGt)
   H+ [extracellular] + Threonyl-Threonyl-Arginine [extracellular] ⇌ H+ [cytosol] + Threonyl-Threonyl-Arginine [cytosol]
   Genes: SLC15A1 or SLC15A2

3330. Transport of ThrtyrMet, Extracellular (THRTYRMETt)
   H+ [extracellular] + Threonyl-Tyrosyl-Methionine [extracellular] ⇌ H+ [cytosol] + Threonyl-Tyrosyl-Methionine [cytosol]
   Genes: SLC15A1 or SLC15A2

3331. Transport of TrpAlaPro, Extracellular (TRPALAPROt)
   H+ [extracellular] + Tryptophanyl-Alanyl-Proline [extracellular] ⇌ H+ [cytosol] + Tryptophanyl-Alanyl-Proline [cytosol]
   Genes: SLC15A1 or SLC15A2

3332. Transport of TrpArgAla, Extracellular (TRPARGALAt)
   H+ [extracellular] + Tryptophanyl-Arginyl-Alanine [extracellular] ⇌ H+ [cytosol] + Tryptophanyl-Arginyl-Alanine [cytosol]
   Genes: SLC15A1 or SLC15A2

3333. Transport of TrpAspAsp, Extracellular (TRPASPASPt)
   H+ [extracellular] + Tryptophanyl-Aspartyl-Aspartate [extracellular] ⇌ H+ [cytosol] + Tryptophanyl-Aspartyl-Aspartate [cytosol]
   Genes: SLC15A1 or SLC15A2

3334. Transport of TrpGlnGln, Extracellular (TRPGLNGLNt)
   H+ [extracellular] + Tryptophanyl-Glutaminyl-Glutamine [extracellular] ⇌ H+ [cytosol] + Tryptophanyl-Glutaminyl-Glutamine [cytosol]
   Genes: SLC15A1 or SLC15A2

3335. Transport of TrpGluGly, Extracellular (TRPGLUGLYt)
   H+ [extracellular] + Tryptophanyl-Glutamyl-Glycine [extracellular] ⇌ H+ [cytosol] + Tryptophanyl-Glutamyl-Glycine [cytosol]
   Genes: SLC15A1 or SLC15A2

3336. Transport of TrpGluLeu, Extracellular (TRPGLULEUt)
   H+ [extracellular] + Tryptophanyl-Glutamyl-Leucine [extracellular] ⇌ H+ [cytosol] + Tryptophanyl-Glutamyl-Leucine [cytosol]
   Genes: SLC15A1 or SLC15A2

3337. Transport of TrpGluPro, Extracellular (TRPGLUPROt)
   H+ [extracellular] + Tryptophanyl-Glutamyl-Proline [extracellular] ⇌ H+ [cytosol] + Tryptophanyl-Glutamyl-Proline [cytosol]
   Genes: SLC15A1 or SLC15A2

3338. Transport of TrpGlutyr, Extracellular (TRPGLUTYRt)
   H+ [extracellular] + Tryptophanyl-Glutamyl-Tyrosine [extracellular] ⇌ H+ [cytosol] + Tryptophanyl-Glutamyl-Tyrosine [cytosol]
   Genes: SLC15A1 or SLC15A2

3339. Transport of TrpGlyLeu, Extracellular (TRPGLYLEUt)
   H+ [extracellular] + Tryptophanyl-Glycyl-Leucine [extracellular] ⇌ H+ [cytosol] + Tryptophanyl-Glycyl-Leucine [cytosol]
   Genes: SLC15A1 or SLC15A2

3340. Transport of TrpGlyPhe, Extracellular (TRPGLYPHEt)
   H+ [extracellular] + Tryptophanyl-Glycyl-Phenylalanine [extracellular] ⇌ H+ [cytosol] + Tryptophanyl-Glycyl-Phenylalanine [cytosol]
   Genes: SLC15A1 or SLC15A2

3341. Transport of TrpGlyVal, Extracellular (TRPGLYVALt)
   H+ [extracellular] + Tryptophanyl-Glycyl-Valine [extracellular] ⇌ H+ [cytosol] + Tryptophanyl-Glycyl-Valine [cytosol]
   Genes: SLC15A1 or SLC15A2

3342. Transport of TrpHisMet, Extracellular (TRPHISMETt)
   H+ [extracellular] + Tryptophanyl-Histidyl-Methionine [extracellular] ⇌ H+ [cytosol] + Tryptophanyl-Histidyl-Methionine [cytosol]
   Genes: SLC15A1 or SLC15A2

3343. Transport of TrpIleLys, Extracellular (TRPILELYSt)
   H+ [extracellular] + Tryptophanyl-Isoleucyl-Lysine [extracellular] ⇌ H+ [cytosol] + Tryptophanyl-Isoleucyl-Lysine [cytosol]
   Genes: SLC15A1 or SLC15A2

3344. Transport of TrpIleTrp, Extracellular (TRPILETRPt)
   H+ [extracellular] + Tryptophanyl-Isoleucyl-Tryptophan [extracellular] ⇌ H+ [cytosol] + Tryptophanyl-Isoleucyl-Tryptophan [cytosol]
   Genes: SLC15A1 or SLC15A2

3345. Transport of TrpLeuVal, Extracellular (TRPLEUVALt)
   H+ [extracellular] + Tryptophanyl-Leucyl-Valine [extracellular] ⇌ H+ [cytosol] + Tryptophanyl-Leucyl-Valine [cytosol]
   Genes: SLC15A1 or SLC15A2

3346. Transport of TrpLys, Extracellular (TRPLYSt)
   H+ [extracellular] + Tryptophanyl-Lysine [extracellular] ⇌ H+ [cytosol] + Tryptophanyl-Lysine [cytosol]
   Genes: SLC15A1 or SLC15A2

3347. Transport of TrpMetArg, Extracellular (TRPMETARGt)
   H+ [extracellular] + Tryptophanyl-Methionyl-Arginine [extracellular] ⇌ H+ [cytosol] + Tryptophanyl-Methionyl-Arginine [cytosol]
   Genes: SLC15A1 or SLC15A2

3348. Transport of TrpMetVal, Extracellular (TRPMETVALt)
   H+ [extracellular] + Tryptophanyl-Methionyl-Valine [extracellular] ⇌ H+ [cytosol] + Tryptophanyl-Methionyl-Valine [cytosol]
   Genes: SLC15A1 or SLC15A2

3349. Transport of TrpPhe, Extracellular (TRPPHEt)
   H+ [extracellular] + Tryptophanyl-Phenylalanine [extracellular] ⇌ H+ [cytosol] + Tryptophanyl-Phenylalanine [cytosol]
   Genes: SLC15A1 or SLC15A2

3350. Transport of TrpProGly, Extracellular (TRPPROGLYt)
   H+ [extracellular] + Tryptophanyl-Prolyl-Glycine [extracellular] ⇌ H+ [cytosol] + Tryptophanyl-Prolyl-Glycine [cytosol]
   Genes: SLC15A1 or SLC15A2

3351. Transport of TrpProLeu, Extracellular (TRPPROLEUt)
   H+ [extracellular] + Tryptophanyl-Prolyl-Leucine [extracellular] ⇌ H+ [cytosol] + Tryptophanyl-Prolyl-Leucine [cytosol]
   Genes: SLC15A1 or SLC15A2

3352. Transport of TrpProVal, Extracellular (TRPPROVALt)
   H+ [extracellular] + Tryptophanyl-Prolyl-Valine [extracellular] ⇌ H+ [cytosol] + Tryptophanyl-Prolyl-Valine [cytosol]
   Genes: SLC15A1 or SLC15A2

3353. Transport of TrpSertyr, Extracellular (TRPSERTYRt)
   H+ [extracellular] + Tryptophanyl-Seryl-Tyrosine [extracellular] ⇌ H+ [cytosol] + Tryptophanyl-Seryl-Tyrosine [cytosol]
   Genes: SLC15A1 or SLC15A2

3354. Transport of TrpThrGlu, Extracellular (TRPTHRGLUt)
   H+ [extracellular] + Tryptophanyl-Threonyl-Glutamate [extracellular] ⇌ H+ [cytosol] + Tryptophanyl-Threonyl-Glutamate [cytosol]
   Genes: SLC15A1 or SLC15A2

3355. Transport of TrpThrIle, Extracellular (TRPTHRILEt)
   H+ [extracellular] + Tryptophanyl-Threonyl-Isoleucine [extracellular] ⇌ H+ [cytosol] + Tryptophanyl-Threonyl-Isoleucine [cytosol]
   Genes: SLC15A1 or SLC15A2

3356. Transport of TrpThrtyr, Extracellular (TRPTHRTYRt)
   H+ [extracellular] + Tryptophanyl-Threonyl-Tyrosine [extracellular] ⇌ H+ [cytosol] + Tryptophanyl-Threonyl-Tyrosine [cytosol]
   Genes: SLC15A1 or SLC15A2

3357. Transport of TrptyrGln, Extracellular (TRPTYRGLNt)
   H+ [extracellular] + Tryptophanyl-Tyrosyl-Glutamine [extracellular] ⇌ H+ [cytosol] + Tryptophanyl-Tyrosyl-Glutamine [cytosol]
   Genes: SLC15A1 or SLC15A2

3358. Transport of Trptyrtyr, Extracellular (TRPTYRTYRt)
   H+ [extracellular] + Tryptophanyl-Tyrosyl-Tyrosine [extracellular] ⇌ H+ [cytosol] + Tryptophanyl-Tyrosyl-Tyrosine [cytosol]
   Genes: SLC15A1 or SLC15A2

3359. Transport of TrpValAsp, Extracellular (TRPVALASPt)
   H+ [extracellular] + Tryptophanyl-Valyl-Aspartate [extracellular] ⇌ H+ [cytosol] + Tryptophanyl-Valyl-Aspartate [cytosol]
   Genes: SLC15A1 or SLC15A2

3360. Transport of TyrAla, Extracellular (TYRALAt)
   H+ [extracellular] + Tyrosyl-Alanine [extracellular] ⇌ H+ [cytosol] + Tyrosyl-Alanine [cytosol]
   Genes: SLC15A1 or SLC15A2

3361. Transport of TyrAlaPhe, Extracellular (TYRALAPHEt)
   H+ [extracellular] + Tyrosyl-Alaninyl-Phenylalanine [extracellular] ⇌ H+ [cytosol] + Tyrosyl-Alaninyl-Phenylalanine [cytosol]
   Genes: SLC15A1 or SLC15A2

3362. Transport of TyrArgGlu, Extracellular (TYRARGGLUt)
   H+ [extracellular] + Tyrosyl-Arginyl-Glutamate [extracellular] ⇌ H+ [cytosol] + Tyrosyl-Arginyl-Glutamate [cytosol]
   Genes: SLC15A1 or SLC15A2

3363. Transport of TyrArgSer, Extracellular (TYRARGSERt)
   H+ [extracellular] + Tyrosyl-Arginyl-Serine [extracellular] ⇌ H+ [cytosol] + Tyrosyl-Arginyl-Serine [cytosol]
   Genes: SLC15A1 or SLC15A2

3364. Transport of TyrAspArg, Extracellular (TYRASPARGt)
   H+ [extracellular] + Tyrosyl-Aspartyl-Arginine [extracellular] ⇌ H+ [cytosol] + Tyrosyl-Aspartyl-Arginine [cytosol]
   Genes: SLC15A1 or SLC15A2

3365. Transport of TyrCysGly, Extracellular (TYRCYSGLYt)
   H+ [extracellular] + Tyrosyl-Cysteinyl-Glycine [extracellular] ⇌ H+ [cytosol] + Tyrosyl-Cysteinyl-Glycine [cytosol]
   Genes: SLC15A1 or SLC15A2

3366. Transport of TyrCysThr, Extracellular (TYRCYSTHRt)
   H+ [extracellular] + Tyrosyl-Cysteinyl-Threonine [extracellular] ⇌ H+ [cytosol] + Tyrosyl-Cysteinyl-Threonine [cytosol]
   Genes: SLC15A1 or SLC15A2

3367. Transport of TyrGlu, Extracellular (TYRGLUt)
   H+ [extracellular] + Tyrosyl-Glutamate [extracellular] ⇌ H+ [cytosol] + Tyrosyl-Glutamate [cytosol]
   Genes: SLC15A1 or SLC15A2

3368. Transport of TyrLeuArg, Extracellular (TYRLEUARGt)
   H+ [extracellular] + Tyrosyl-Leucyl-Arginine [extracellular] ⇌ H+ [cytosol] + Tyrosyl-Leucyl-Arginine [cytosol]
   Genes: SLC15A1 or SLC15A2

3369. Transport of TyrPhetyr, Extracellular (TYRPHETYRt)
   H+ [extracellular] + Tyrosyl-Phenylalanyl-Tyrosine [extracellular] ⇌ H+ [cytosol] + Tyrosyl-Phenylalanyl-Tyrosine [cytosol]
   Genes: SLC15A1 or SLC15A2

3370. Transport of TyrThr, Extracellular (TYRTHRt)
   H+ [extracellular] + Tyrosyl-Threonine [extracellular] ⇌ H+ [cytosol] + Tyrosyl-Threonine [cytosol]
   Genes: SLC15A1 or SLC15A2

3371. Transport of TyrTrpPhe, Extracellular (TYRTRPPHEt)
   H+ [extracellular] + Tyrosyl-Tryptophanyl-Phenylalanine [extracellular] ⇌ H+ [cytosol] + Tyrosyl-Tryptophanyl-Phenylalanine [cytosol]
   Genes: SLC15A1 or SLC15A2

3372. Transport of Tyrtyr, Extracellular (TYRTYRt)
   H+ [extracellular] + Tyrosyl-Tyrosine [extracellular] ⇌ H+ [cytosol] + Tyrosyl-Tyrosine [cytosol]
   Genes: SLC15A1 or SLC15A2

3373. Transport of TyrValMet, Extracellular (TYRVALMETt)
   H+ [extracellular] + Tyrosyl-Valyl-Methionine [extracellular] ⇌ H+ [cytosol] + Tyrosyl-Valyl-Methionine [cytosol]
   Genes: SLC15A1 or SLC15A2

3374. Transport of ValArgGly, Extracellular (VALARGGLYt)
   H+ [extracellular] + Valyl-Arginyl-Glycine [extracellular] ⇌ H+ [cytosol] + Valyl-Arginyl-Glycine [cytosol]
   Genes: SLC15A1 or SLC15A2

3375. Transport of ValHisAsn, Extracellular (VALHISASNt)
   H+ [extracellular] + Valyl-Histidyl-Asparagine [extracellular] ⇌ H+ [cytosol] + Valyl-Histidyl-Asparagine [cytosol]
   Genes: SLC15A1 or SLC15A2

3376. Transport of ValLeuPhe, Extracellular (VALLEUPHEt)
   H+ [extracellular] + Valyl-Leucyl-Phenylalanine [extracellular] ⇌ H+ [cytosol] + Valyl-Leucyl-Phenylalanine [cytosol]
   Genes: SLC15A1 or SLC15A2

3377. Transport of ValLystyr, Extracellular (VALLYSTYRt)
   H+ [extracellular] + Valyl-Lysyl-Tyrosine [extracellular] ⇌ H+ [cytosol] + Valyl-Lysyl-Tyrosine [cytosol]
   Genes: SLC15A1 or SLC15A2

3378. Transport of ValPheArg, Extracellular (VALPHEARGt)
   H+ [extracellular] + Valyl-Phenylalanyl-Arginine [extracellular] ⇌ H+ [cytosol] + Valyl-Phenylalanyl-Arginine [cytosol]
   Genes: SLC15A1 or SLC15A2

3379. Transport of ValProTrp, Extracellular (VALPROTRPt)
   H+ [extracellular] + Valyl-Prolyl-Tryptophan [extracellular] ⇌ H+ [cytosol] + Valyl-Prolyl-Tryptophan [cytosol]
   Genes: SLC15A1 or SLC15A2

3380. Transport of ValSerArg, Extracellular (VALSERARGt)
   H+ [extracellular] + Valyl-Seryl-Arginine [extracellular] ⇌ H+ [cytosol] + Valyl-Seryl-Arginine [cytosol]
   Genes: SLC15A1 or SLC15A2

3381. Transport of ValTrpPhe, Extracellular (VALTRPPHEt)
   H+ [extracellular] + Valyl-Tryptophanyl-Phenylalanine [extracellular] ⇌ H+ [cytosol] + Valyl-Tryptophanyl-Phenylalanine [cytosol]
   Genes: SLC15A1 or SLC15A2

3382. Transport of ValTrpVal, Extracellular (VALTRPVALt)
   H+ [extracellular] + Valyl-Tryptophanyl-Valine [extracellular] ⇌ H+ [cytosol] + Valyl-Tryptophanyl-Valine [cytosol]
   Genes: SLC15A1 or SLC15A2

3383. Transport of ValVal, Extracellular (VALVALt)
   H+ [extracellular] + Valyl-Valine [extracellular] ⇌ H+ [cytosol] + Valyl-Valine [cytosol]
   Genes: SLC15A1 or SLC15A2

3384. Transport of TrpGlyAsp, Extracellular (TRPGLYASPt)
   H+ [extracellular] + Tryptophanyl-Glycyl-Aspartate [extracellular] ⇌ H+ [cytosol] + Tryptophanyl-Glycyl-Aspartate [cytosol]
   Genes: SLC15A1 or SLC15A2

3385. Transport of 2-Palmitoylglycerophosphocholine (PCHOL2PALM_HSte)
   2-Palmitoylglycerophosphocholine [extracellular] ⇌ 2-Palmitoylglycerophosphocholine [cytosol]

3386. Transport of 1-Gamma-Linolenoyl-Cholesterol, Cholesterol-Ester (18:3, Delta 6, 9, 12) (XOLEST183te)
   1-Gamma-Linolenoyl-Cholesterol, Cholesterol-Ester (18:3, Delta 6, 9, 12) [extracellular] ⇌ 1-Gamma-Linolenoyl-Cholesterol, Cholesterol-Ester (18:3, Delta 6, 9, 12) [cytosol]

3387. Intracellular Transport of 1-Gamma-Linolenoyl-Cholesterol, Cholesterol-Ester (18:3, Delta 6, 9, 12) (XOLEST183tl)
   1-Gamma-Linolenoyl-Cholesterol, Cholesterol-Ester (18:3, Delta 6, 9, 12) [cytosol] ⇌ 1-Gamma-Linolenoyl-Cholesterol, Cholesterol-Ester (18:3, Delta 6, 9, 12) [lysosome]

3388. Transport of 1-Gamma-Linolenoyl-Cholesterol, Cholesterol-Ester (18:2, Delta 9, 12) (XOLEST182_HSte)
   1-Linoleoyl-Cholesterol, Cholesterol-Ester (18:2, Delta 9, 12) [extracellular] ⇌ 1-Linoleoyl-Cholesterol, Cholesterol-Ester (18:2, Delta 9, 12) [cytosol]

3389. Intracellular Transport of 1-Linoleoyl-Cholesterol, Cholesterol-Ester (18:2, Delta 9, 12) (XOLEST182tl)
   1-Linoleoyl-Cholesterol, Cholesterol-Ester (18:2, Delta 9, 12) [cytosol] ⇌ 1-Linoleoyl-Cholesterol, Cholesterol-Ester (18:2, Delta 9, 12) [lysosome]

3390. Transport of 1-Vaccenoyl-Cholesterol, Cholesterol-Ester (18:1, Delta 11) (XOLEST181_HSte)
   1-Vaccenoyl-Cholesterol, Cholesterol-Ester (18:1, Delta 11) [extracellular] ⇌ 1-Vaccenoyl-Cholesterol, Cholesterol-Ester (18:1, Delta 11) [cytosol]

3391. Intracellular Transport of 1-Vaccenoyl-Cholesterol, Cholesterol-Ester (18:1, Delta 11) (XOLEST181tl)
   1-Vaccenoyl-Cholesterol, Cholesterol-Ester (18:1, Delta 11) [cytosol] ⇌ 1-Vaccenoyl-Cholesterol, Cholesterol-Ester (18:1, Delta 11) [lysosome]

3392. Transport of 1-Timnodnoyl-Cholesterol, Cholesterol-Ester (20:5, Delta 5, 8, 11, 14, 17) (XOLEST205_HSte)
   1-Timnodnoyl-Cholesterol, Cholesterol-Ester (20:5, Delta 5,8,11,14,17) [extracellular] ⇌ 1-Timnodnoyl-Cholesterol, Cholesterol-Ester (20:5, Delta 5,8,11,14,17) [cytosol]

3393. Intracellular Transport of 1-Timnodnoyl-Cholesterol, Cholesterol-Ester (20:5, Delta 5, 8, 11, 14, 17) (XOLEST205tl)
   1-Timnodnoyl-Cholesterol, Cholesterol-Ester (20:5, Delta 5,8,11,14,17) [cytosol] ⇌ 1-Timnodnoyl-Cholesterol, Cholesterol-Ester (20:5, Delta 5,8,11,14,17) [lysosome]

3394. Transport of Cholesteryl Arachidonate, Cholesterol-Ester (20:4, Delta 5, 8, 11, 14) (XOLEST204_HSte)
   Cholesteryl Arachidonate, Cholesterol-Ester (20:4, Delta 5,8,11,14) [extracellular] ⇌ Cholesteryl Arachidonate, Cholesterol-Ester (20:4, Delta 5,8,11,14) [cytosol]

3395. Intracellular Transport of Cholesteryl Arachidonate, Cholesterol-Ester (20:4, Delta 5, 8, 11, 14) (XOLEST204tl)
   Cholesteryl Arachidonate, Cholesterol-Ester (20:4, Delta 5,8,11,14) [cytosol] ⇌ Cholesteryl Arachidonate, Cholesterol-Ester (20:4, Delta 5,8,11,14) [lysosome]

3396. Transport of Cholesteryl Docosahexanoate, Cholesterol-Ester (22:6, Delta 4, 7, 10, 13, 16, 19) (XOLEST226_HSte)
   Cholesteryl Docosahexanoate, Cholesterol-Ester (22:6, Delta 4,7,10,13,16,19) [extracellular] ⇌ Cholesteryl Docosahexanoate, Cholesterol-Ester (22:6, Delta 4,7,10,13,16,19) [cytosol]

3397. Intracellular Transport of Cholesteryl Docosahexanoate, Cholesterol-Ester (22:6, Delta 4, 7, 10, 13, 16, 19) (XOLEST226tl)
   Cholesteryl Docosahexanoate, Cholesterol-Ester (22:6, Delta 4,7,10,13,16,19) [cytosol] ⇌ Cholesteryl Docosahexanoate, Cholesterol-Ester (22:6, Delta 4,7,10,13,16,19) [lysosome]

3398. Transport of 1-Docosatetraenoyglycerophosphoethanolamine (22:4, Delta 7, 10, 13, 16) (PE224_HSte)
   1-Docosatetraenoyglycerophosphoethanolamine (22:4, Delta 7, 10, 13, 16) [extracellular] ⇌ 1-Docosatetraenoyglycerophosphoethanolamine (22:4, Delta 7, 10, 13, 16) [cytosol]

3399. Transport of Lysopc A C26:1 (Delta 5) (PCHOLN261_HSte)
   Lysopc A C26:1 (Delta 5) [extracellular] ⇌ Lysopc A C26:1 (Delta 5) [cytosol]

3400. Transport of Lysopc A C28:1 (Delta 5) (PCHOLN281_HSte)
   Lysopc A C28:1 (Delta 5) [extracellular] ⇌ Lysopc A C28:1 (Delta 5) [cytosol]

3401. Transport of Lysopc A C28:0 (PCHOLN28_HSte)
   Lysopc A C28:0 [extracellular] ⇌ Lysopc A C28:0 [cytosol]

3402. Transport of 3-Hydroxy Butyryl Carnitine (3BCRNtr)
   3-Hydroxy Butyryl Carnitine [extracellular] ⇌ 3-Hydroxy Butyryl Carnitine [cytosol]

3403. Transport of 3-Hydroxydodecanoylcarnitine (3DDCRNtr)
   3-Hydroxydodecanoylcarnitine [extracellular] ⇌ 3-Hydroxydodecanoylcarnitine [cytosol]

3404. Transport of 3-Hydroxydecanoylcarnitine (3DECCRNtr)
   3-Hydroxydecanoylcarnitine [extracellular] ⇌ 3-Hydroxydecanoylcarnitine [cytosol]

3405. Transport of 3-Hydroxyhexadecenoylcarnitine (3HDECECRNtr)
   3-Hydroxyhexadecenoylcarnitine [extracellular] ⇌ 3-Hydroxyhexadecenoylcarnitine [cytosol]

3406. Transport of 3-Hydroxyhexadecanoylcarnitine (3HEXDCRNtr)
   3-Hydroxyhexadecanoylcarnitine [extracellular] ⇌ 3-Hydroxyhexadecanoylcarnitine [cytosol]

3407. Transport of 3-Hydroxy-Isovaleryl Carnitine (3IVCRNtr)
   3-Hydroxy-Isovaleryl Carnitine [extracellular] ⇌ 3-Hydroxy-Isovaleryl Carnitine [cytosol]

3408. Transport of 3-Hydroxyoctadecadienoylcarnitine (3OCTDEC2CRNtr)
   3-Hydroxyoctadecadienoylcarnitine [extracellular] ⇌ 3-Hydroxyoctadecadienoylcarnitine [cytosol]

3409. Transport of 3-Hydroxyoctadecanoyl Carnitine (3OCTDECCRNtr)
   3-Hydroxyoctadecanoyl Carnitine [extracellular] ⇌ 3-Hydroxyoctadecanoyl Carnitine [cytosol]

3410. Transport of 3-Hydroxy-Octadecenoyl Carnitine (3OCTDECE1CRNtr)
   3-Hydroxy-Octadecenoyl Carnitine [extracellular] ⇌ 3-Hydroxy-Octadecenoyl Carnitine [cytosol]

3411. Transport of 3-Hydroxy-Tetradecanoyl Carnitine (3TDCRNtr)
   3-Hydroxy-Tetradecanoyl Carnitine [extracellular] ⇌ 3-Hydroxy-Tetradecanoyl Carnitine [cytosol]

3412. Transport of 3-Hydroxy Tetradecenoyl-7-Carnitine (3TETD7ECOACRNtr)
   3-Hydroxy Tetradecenoyl-7-Carnitine [extracellular] ⇌ 3-Hydroxy Tetradecenoyl-7-Carnitine [cytosol]

3413. Transport of 3-Hydroxy Trans7, 10-Hexadecadienoyl Carnitine (3THEXDDCOACRNtr)
   3-Hydroxy Trans7,10-Hexadecadienoyl Carnitine [extracellular] ⇌ 3-Hydroxy Trans7,10-Hexadecadienoyl Carnitine [cytosol]

3414. Transport of 3-Hydroxy Trans5, 8Tetradecadienoyl Carnitine (3TTETDDCOACRNtr)
   3-Hydroxy Trans5,8Tetradecadienoyl Carnitine [extracellular] ⇌ 3-Hydroxy Trans5,8Tetradecadienoyl Carnitine [cytosol]

3415. Transport of Decenoyl Carnitine (C101CRNtr)
   Decenoyl Carnitine [extracellular] ⇌ Decenoyl Carnitine [cytosol]

3416. Transport of Decanoyl Carnitine (C10CRNtr)
   Decanoyl Carnitine [extracellular] ⇌ Decanoyl Carnitine [cytosol]

3417. Transport of Sebacoyl Carnitine (C10DCtr)
   Sebacoyl Carnitine [extracellular] ⇌ Sebacoyl Carnitine [cytosol]

3418. Transport of Dodecanedioyl Carnitine (C12DCtr)
   Dodecanedioyl Carnitine [extracellular] ⇌ Dodecanedioyl Carnitine [cytosol]

3419. Transport of Hexadecanedioic Acid Mono-L-Carnitine Ester (C16DCtr)
   Hexadecanedioic Acid Mono-L-Carnitine Ester [extracellular] ⇌ Hexadecanedioic Acid Mono-L-Carnitine Ester [cytosol]

3420. Transport of Malonyl Carnitine (C3DCtr)
   Malonyl Carnitine [extracellular] ⇌ Malonyl Carnitine [cytosol]

3421. Transport of Succinyl Carnitine (C4DCtr)
   Succinyl Carnitine [extracellular] ⇌ Succinyl Carnitine [cytosol]

3422. Transport of Tiglyl Carnitine (C51CRNtr)
   Tiglyl Carnitine [extracellular] ⇌ Tiglyl Carnitine [cytosol]

3423. Transport of Glutaryl Carnitine (C5DCtr)
   Glutaryl Carnitine [extracellular] ⇌ Glutaryl Carnitine [cytosol]

3424. Transport of Adipoyl Carnitine (C6DCtr)
   Adipoyl Carnitine [extracellular] ⇌ Adipoyl Carnitine [cytosol]

3425. Transport of Octenoyl Carnitine (C81CRNtr)
   Octenoyl Carnitine [extracellular] ⇌ Octenoyl Carnitine [cytosol]

3426. Transport of Octanoyl Carnitine (C8CRNtr)
   L-octanoylcarnitine [extracellular] ⇌ L-octanoylcarnitine [cytosol]

3427. Transport of Suberyl Carnitine (C8DCtr)
   Suberyl Carnitine [extracellular] ⇌ Suberyl Carnitine [cytosol]

3428. Transport of Lauroyl Carnitine (DDECCRNtr)
   Lauroyl Carnitine [extracellular] ⇌ Lauroyl Carnitine [cytosol]

3429. Transport of Dodecenoyl Carnitine (DDECE1CRNtr)
   Dodecenoyl Carnitine [extracellular] ⇌ Dodecenoyl Carnitine [cytosol]

3430. Transport of Decadienoyl Carnitine (DECDICRNtr)
   Decadienoyl Carnitine [extracellular] ⇌ Decadienoyl Carnitine [cytosol]

3431. Transport of Isovaleryl Carnitine (IVCRNtr)
   Isovaleryl Carnitine [extracellular] ⇌ Isovaleryl Carnitine [cytosol]

3432. Transport of Tetradecadienoyl Carnitine (TETDEC2CRntr)
   Tetradecadienoyl Carnitine [extracellular] ⇌ Tetradecadienoyl Carnitine [cytosol]

3433. Transport of Tetradecenoyl Carnitine (TETDECE1CRNtr)
   Tetradecenoyl Carnitine [extracellular] ⇌ Tetradecenoyl Carnitine [cytosol]

3434. Intracellular Transport for Benzoyl-Glycine (BGLYtm)
   hippurate [mitochondria] ⇌ hippurate [cytosol]

3435. Transport of Hippurate (Benzoylglycine), Extracellular (BGLYte)
   hippurate [cytosol] ⇌ hippurate [extracellular]

3436. Transport of Phenylacetylglycine, Mitochondrial (PHEACGLYtm)
   Phenylacetylglycine [mitochondria] ⇌ Phenylacetylglycine [cytosol]

3437. Secretion of Phenylacetylglycine (PHEACGLYsec)
   Phenylacetylglycine [cytosol] → Phenylacetylglycine [extracellular]
   Evidence: PMID 19072164

3438. Transport of Hexanoate (N-C6:0), Mitochondrial (HXAt1)
   Hexanoate (N-C6:0) [mitochondria] ⇌ Hexanoate (N-C6:0) [cytosol]

3439. Transport of Hexanoate (N-C6:0), Peroxisome (HXAt2)
   Hexanoate (N-C6:0) [peroxisome] ⇌ Hexanoate (N-C6:0) [cytosol]

3440. Transport of Hexanoate (N-C6:0), Extracellular (HXAt3)
   Hexanoate (N-C6:0) [cytosol] ⇌ Hexanoate (N-C6:0) [extracellular]

3441. Transport of Homocystine (LHCYSTINt)
   L-Homocystine [cytosol] ⇌ L-Homocystine [extracellular]

3442. Transport of Phosphatidate, Mitochondrial (PA_HStm), EC 3.2.1.18
   phosphatidate-LD-TAG pool [cytosol] ⇌ phosphatidate-LD-TAG pool [mitochondria]
   Evidence: PMID 22041191

3443. 3-Methoxytyramine Secretion via Secretory Vesicle (ATP Driven) (3MOXTYRESSte)
   3 3-methoxytyramine [cytosol] + 2 ATP [cytosol] + 2 H2O [cytosol] → 2 ADP [cytosol] + 2 H+ [cytosol] + 2 Pi [cytosol] + 3 3-methoxytyramine [extracellular]
   Evidence: PMID 21749716

3444. Homocysteine Transport, Extracellular (HCYSte)
   homocysteine [extracellular] ⇌ homocysteine [cytosol]
   Evidence: PMID 21749716

3445. Proton Diffusion (The)
   H+ [extracellular] ⇌ H+ [cytosol]
   Evidence: PMID 21749716

3446. Core4 (Mucin O-Glycan) Export (CORE4t)
   core 4 [Golgi apparatus] → core 4 [extracellular]
   Evidence: PMID 25901891

3447. Core5 (Mucin O-Glycan) Export (CORE5t)
   core 5 [Golgi apparatus] → core 5 [extracellular]
   Evidence: PMID 25901891

3448. Core7 (Mucin O-Glycan) Export (CORE7t)
   core 7 [Golgi apparatus] → core 7 [extracellular]
   Evidence: PMID 25901891

3449. Core8 (Mucin O-Glycan) Export (CORE8t)
   core 8 [Golgi apparatus] → core 8 [extracellular]
   Evidence: PMID 25901891

3450. Dst_Antigen (Mucin O-Glycan) Export (DST_ANTIGENt)
   disialyl-T antigen [Golgi apparatus] → disialyl-T antigen [extracellular]
   Evidence: PMID 25901891

3451. Galactosamine Import (GALAMtr)
   D-Galactosamine [extracellular] ⇌ D-Galactosamine [cytosol]
   Evidence: PMID 25901891

3452. Menaquinone Secretion/ Uptake (Menaquinone 10) (MK10t)
   Menaquinone-10 [cytosol] ⇌ Menaquinone-10 [extracellular]
   Evidence: PMID 25901891

3453. Menaquinone Secretion/ Uptake (Menaquinone 11) (MK11t)
   Menaquinone-11 [cytosol] ⇌ Menaquinone-11 [extracellular]
   Evidence: PMID 25901891

3454. Menaquinone Secretion/ Uptake (Menaquinone 7) (MK7t)
   Menaquinone-7 [cytosol] ⇌ Menaquinone-7 [extracellular]
   Evidence: PMID 25901891

3455. Menaquinone Secretion/ Uptake (Menaquinone 9) (MK9t)
   Menaquinone-9 [cytosol] ⇌ Menaquinone-9 [extracellular]
   Evidence: PMID 25901891

3456. De-Fuc Form of Pa6 (W/O Peptide Linkage) Transport, Lysosome to Extracellular (S2L2N2M2Mt)
   de-Fuc form of PA6 (wo peptide linkage) [extracellular] ⇌ de-Fuc form of PA6 (wo peptide linkage) [cytosol]
   Evidence: PMID 25901891

3457. Stn_Antigen (Mucin O-Glycan) Export (STN_ANTIGENt)
   sialyl-Tn antigen [Golgi apparatus] → sialyl-Tn antigen [extracellular]
   Evidence: PMID 25901891

3458. Lipoamide Transport (LPAMt), EC 3.1.1.23
   H+ [extracellular] + lipoamide [extracellular] ⇌ H+ [cytosol] + lipoamide [cytosol]
   Evidence: PMID 17536819

3459. Transport of Lipoamide, Mitochondrial (LPAMtm)
   lipoamide [cytosol] + H+ [inner mitochondria] → H+ [mitochondria] + lipoamide [mitochondria]

3460. Transport of F1Alpha, Lysosomal (F1Ate), EC 6.2.1.2
   F1alpha [extracellular] ⇌ F1alpha [lysosome]

3461. HMR_8259
   F1alpha [Golgi apparatus] ⇌ F1alpha [lysosome]

3462. Transport of F1Alpha, Golgi Apparatus (F1Ate2)
   F1alpha [extracellular] ⇌ F1alpha [Golgi apparatus]

3463. Transport of gncore  1, Golgi Apparatus (GNCORE1t)
   glcnac-alpha-1,4-core 1 [Golgi apparatus] ⇌ glcnac-alpha-1,4-core 1 [cytosol]

3464. Extracellular Transport of gncore  1 (GNCORE1te)
   glcnac-alpha-1,4-core 1 [cytosol] ⇌ glcnac-alpha-1,4-core 1 [extracellular]

3465. Transport of 3-(4-Hydroxyphenyl)Lactate, Mitochondrial (34HPLtm)
   4-hydroxyphenyllactate [cytosol] + H+ [cytosol] ⇌ H+ [mitochondria] + 4-hydroxyphenyllactate [mitochondria]

3466. Transport of 3-Hydroxy-Isobutyrate, Mitochondrial (3HMPtm)
   3-hydroxyisobutyrate [mitochondria] → 3-hydroxyisobutyrate [cytosol]

3467. Transport of 3-Hydroxy-2-Methylpropanoate, Diffusion (3HMPtd), EC 3.1.1.4
   3-hydroxyisobutyrate [cytosol] ⇌ 3-hydroxyisobutyrate [extracellular]

3468. Transport of 3-Hydroxypropionate, Mitochondrial (3HPPtm)
   hydracrylate [cytosol] ⇌ hydracrylate [mitochondria]

3469. Transport of N-Acetyl-L-Glutamate, Mitochondrial (ACGLUtm), EC 6.2.1.2
   N-acetyl-L-glutamate [cytosol] ⇌ N-acetyl-L-glutamate [mitochondria]

3470. Transport of Phosphatidyl Glycerol Phosphate, Mitochondrial (PGP_hs_tm), EC 6.2.1.2
   PGP-CL pool [mitochondria] ⇌ PGP-CL pool [cytosol]

3471. Transport of O-Methylhippurate, Extracellular (CE2934t)
   O-methylhippurate [cytosol] ⇌ O-methylhippurate [extracellular]
   Evidence: PMID 4436409

3472. Transport of 5Alpha-Cholest-7-En-3Beta-Ol, Endoplasmatic Reticulum (LTHSTRLtr)
   lathosterol [cytosol] ⇌ lathosterol [endoplasmic reticulum]

3473. Transport of Phosphatidylglycerol, Endoplasmatic Reticulum (PGLYCtm)
   PG-CL pool [mitochondria] ⇌ PG-CL pool [cytosol]

3474. Phosphatidylglycerol Transport (PGLYCt), EC 3.1.3.18
   PG-CL pool [extracellular] ⇌ PG-CL pool [cytosol]
   Evidence: PMID 2164460, 6290284

3475. Phosphatidylglycerol Transport by ABCa3 (PGLYCABCte)
   ATP [cytosol] + H2O [cytosol] + PG-CL pool [cytosol] → ADP [cytosol] + H+ [cytosol] + Pi [cytosol] + PG-CL pool [extracellular]
   Genes: ABCA3

3476. Transport of Phosphorylase-Limit Dextrin (DXTRNt)
   glycogenin G4G4 [cytosol] ⇌ glycogenin G4G4 [extracellular]

3477. Transport of 3Alpha, 7Alpha-Dihydroxy-5Beta-Cholestanate, Active Transport (DHCHOLESTANATEATP)
   3alpha,7alpha-dihydroxy-5beta-cholestanate [cytosol] + ATP [cytosol] + H2O [cytosol] → ADP [cytosol] + H+ [cytosol] + Pi [cytosol] + 3alpha,7alpha-dihydroxy-5beta-cholestanate [extracellular]
   Genes: ABCB11 or ABCC3 or ABCC11 or ENSG00000276582
   Evidence: PMID 19498215